Alanine and aspartate metabolism in Escherichia coli KTE131
Subsystem of AGORA2 Escherichia coli KTE131, a genome-scale metabolic model of Escherichia coli KTE131, version 2.01. It holds 12 reactions and 17 genes.

1. Alanine Racemase, EC 5.1.1.1
   L-alanine <=> D-alanine  (cytosol)
   Genes: 1169385.3.1284.peg or 1169385.3.4287.peg

2. D-alanine--D-alanine ligase (EC 6.3.2.4)
   2 D-alanine + ATP => ADP + D-Alanyl-D-alanine + H+ + phosphate  (cytosol)

3. D-Amino acid dehydrogenase, EC 1.4.99.1
   D-alanine + FAD + H2O => FADH2 + Ammonium + Pyruvate  (cytosol)
   Genes: WIU_RS16920 or WP_001266908.1

4. N-Acetyl-L-Aspartate Amidohydrolase, EC 3.5.1.15
   N-acetyl-L-aspartate(2-) + H2O => Acetate + L-aspartate  (cytosol)
   Genes: WIU_RS14550

5. Argininosuccinate Synthase, EC 6.3.4.5
   L-aspartate + ATP + L-citrulline => AMP + N(omega)-(L-Arginino)succinate + H+ + Diphosphate  (cytosol)
   Genes: 1169385.3.3335_23.peg

6. Argininosuccinate Lyase, EC 4.3.2.1
   N(omega)-(L-Arginino)succinate <=> L-arginine + Fumarate  (cytosol)
   Genes: 1169385.3.1188_25.peg or 1169385.3.4191_26.peg

7. Asparagine Synthase (Glutamine-Hydrolysing), EC 6.3.5.4
   L-aspartate + ATP + L-glutamine + H2O => AMP + L-asparagine + L-glutamate + H+ + Diphosphate  (cytosol)
   Genes: 1169385.3.741_11.peg

8. L Aspartate ammonia ligase ADP forming
   L-aspartate + ATP + Ammonium <=> ADP + L-asparagine + H+ + phosphate  (cytosol)
   Genes: WIU_RS08145

9. L-Asparagine Amidohydrolase / Cyanoamino Acid Metabolism / Nitrogen Metabolism Ec:3.5.1.1 Ec:3.5.1.38
   L-asparagine + H2O => L-aspartate + Ammonium  (cytosol)
   Genes: 1169385.3.1789_16.peg or 1169385.3.3070_15.peg

10. asparagine synthetase, EC 6.3.1.1
   L-aspartate + ATP + Ammonium => AMP + L-asparagine + H+ + Diphosphate  (cytosol)
   Genes: 1169385.3.3945.peg

11. L-aspartase, EC 4.3.1.1
   L-aspartate => Fumarate + Ammonium  (cytosol)
   Genes: WP_000069437.1 or WIU_RS02160

12. Aspartate Transaminase, EC 2.6.1.1
   2-Oxoglutarate + L-aspartate <=> L-glutamate + Oxaloacetate  (cytosol)
   Genes: 1169385.3.2481.peg or 1169385.3.994.peg

Genes: 1169385.3.1284.peg, 1169385.3.4287.peg, 1169385.3.1188_25.peg, 1169385.3.4191_26.peg, 1169385.3.3335_23.peg, 1169385.3.741_11.peg, 1169385.3.3945.peg, WIU_RS08145, WP_000069437.1, WIU_RS02160, 1169385.3.2481.peg, 1169385.3.994.peg, WIU_RS16920, WP_001266908.1, WIU_RS14550, 1169385.3.1789_16.peg, 1169385.3.3070_15.peg